One subsystem of nl2_transposed_filled_constrained (YahyaFarooqi/AntiGEM), a genome-scale metabolic model of Bacillus subtilis subsp. subtilis str. 168: 12 reactions and 13 genes.
The model file names no subsystems; reactions are grouped by the subsystem or pathway that their identifiers have in BiGG, VMH, KEGG or MetaCyc, so a group may be only a fragment of its pathway.

- D-Erythrose 4-phosphate + H2O + Phosphoenolpyruvate => 2-Dehydro-3-deoxy-D-arabino-heptonate 7-phosphate + Phosphate in the cytosol. 3-deoxy-D-arabino-heptulosonate 7-phosphate synthetase (EC 2.5.1.54), encoded by aroX.
- 2-Dehydro-3-deoxy-D-arabino-heptonate 7-phosphate => 3-Dehydroquinate + Phosphate in the cytosol. 3-dehydroquinate synthase (EC 4.2.3.4), encoded by aroB.
- 3-Dehydroquinate <=> 3-Dehydroshikimate + H2O in the cytosol. 3-dehydroquinate dehydratase, irreversible (EC 4.2.1.10), encoded by aroC.
- 3-Dehydroshikimate + H+ + NADPH <=> NADP+ + Shikimate in the cytosol. Shikimate dehydrogenase (EC 1.1.1.25, 1.1.1.282), encoded by aroE.
- ATP + Shikimate => ADP + H+ + Shikimate 5-phosphate in the cytosol. Shikimate kinase (EC 2.7.1.71), encoded by aroK.
- Phosphoenolpyruvate + Shikimate 5-phosphate <=> 5-O-(1-Carboxyvinyl)-3-phosphoshikimate + Phosphate in the cytosol. 3-phosphoshikimate 1-carboxyvinyltransferase (EC 2.5.1.19), encoded by aroA.
- 5-O-(1-Carboxyvinyl)-3-phosphoshikimate => Chorismate + Phosphate in the cytosol. Chorismate synthase (EC 4.2.3.5), encoded by aroF.
- Chorismate => Prephenate in the cytosol. Chorismate mutase (EC 5.4.99.5), encoded by aroH or thrR or aroX.
- NAD+ + Prephenate => 3-(4-Hydroxyphenyl)pyruvate + CO2 + NADH in the cytosol. Prephenate dehydrogenase (EC 1.3.1.12), encoded by tyrA.
- 2-Oxoglutarate + L-Tyrosine <=> 3-(4-Hydroxyphenyl)pyruvate + L-Glutamate in the cytosol. Tyrosine transaminase (EC 2.6.1.57, 2.6.1.5, 2.6.1.9, 2.6.1.1), encoded by hisC or hisH.
- 2-Oxoglutarate + L-Phenylalanine <=> L-Glutamate + Phenylpyruvate in the cytosol. Phenylalanine transaminase (EC 2.6.1.57, 2.6.1.5, 2.6.1.9, 2.6.1.1), encoded by hisC or hisH.
- H+ + Prephenate => CO2 + H2O + Phenylpyruvate in the cytosol. Prephenate dehydratase (EC 4.2.1.91, 4.2.1.51), encoded by pheA.

Genes: aroX, aroH, thrR, aroF, aroC, aroB, hisC, hisH, tyrA, pheA, aroE, aroK, aroA

Subsystem: Tyrosine, Tryptophan, and Phenylalanine Metabolism